A KEGG organism pathway
Organism: Providencia heimbachae (Prokaryotes > Bacteria > Enterobacteria > Providencia) (part 7 of 9)
Derived from the reference map by orthology, which does not show that the pathway is active here.

Further reactions
- Phosphoenolpyruvate <=> Pyruvate. Nucleoside triphosphate + Pyruvate <=> NDP + Phosphoenolpyruvate (R02320, EC 2.7.1.40). Catalysed by pyruvate kinase: pykA, pykF.
- Oxaloacetate <=> L-Aspartate. L-Aspartate + H2O + Oxygen <=> Oxaloacetate + Ammonia + Hydrogen peroxide (R00357, EC 1.4.3.16). Catalysed by L-aspartate oxidase: nadB.
- Glyoxylate <=> Glycolate. Glycolate + NAD+ <=> Glyoxylate + NADH + H+ (R00717, EC 1.1.1.29). Catalysed by glycerate dehydrogenase: hprA.
- 2-Oxoglutarate <=> Succinyl-CoA. 2-Oxoglutarate + CoA + NAD+ <=> Succinyl-CoA + CO2 + NADH + H+ (R08549, EC 1.2.1.105). Catalysed by 2-oxoglutarate dehydrogenase E1 component: sucA; dihydrolipoyl dehydrogenase: lpdA; 2-oxoglutarate dehydrogenase E2 component (dihydrolipoamide succinyltransferase): sucB.
- D-Glutamate <=> D-Glutamine. D-Glutamine + H2O <=> D-Glutamate + Ammonia (R01579, EC 3.5.1.2). Catalysed by glutaminase: glsA, glsA1.
- L-Glutamine <=> D-Glutamine (R00579, EC 5.1.1.10). Catalysed by amino-acid racemase: ygeA; amino-acid racemase: alr_2.
- 5'-Methylthioadenosine <=> 5'-S-Methyl-5'-thioinosine. 5'-Methylthioadenosine + H2O <=> 5'-S-Methyl-5'-thioinosine + Ammonia (R09660, EC 3.5.4.31). Catalysed by 5-methylthioadenosine/S-adenosylhomocysteine deaminase: mtaD (NCTC12003_00684).
- Succinate semialdehyde <=> 2,4-Dihydroxyhept-2-enedioate. Succinate semialdehyde + Pyruvate <=> 2,4-Dihydroxyhept-2-enedioate (R01647, EC 4.1.2.52). Catalysed by 4-hydroxy-2-oxoheptanedioate aldolase: hpcH (NCTC12003_00819).
- 2-Methylprop-2-enoyl-CoA <=> (S)-3-Hydroxyisobutyryl-CoA. 2-Methylprop-2-enoyl-CoA + H2O <=> (S)-3-Hydroxyisobutyryl-CoA (R04224, EC 4.2.1.17). Catalysed by enoyl-CoA hydratase: echA8_2; 3-hydroxyacyl-CoA dehydrogenase / enoyl-CoA hydratase / 3-hydroxybutyryl-CoA epimerase: fadJ; 3-hydroxyacyl-CoA dehydrogenase / enoyl-CoA hydratase / 3-hydroxybutyryl-CoA epimerase / enoyl-CoA isomerase: fadB.
- (S)-Methylmalonate semialdehyde <=> Propanoyl-CoA. (S)-Methylmalonate semialdehyde + CoA + NAD+ <=> Propanoyl-CoA + CO2 + NADH + H+ (R00935, EC 1.2.1.27). Catalysed by malonate-semialdehyde dehydrogenase (acetylating) / methylmalonate-semialdehyde dehydrogenase: mmsA.
- (9Z,12Z,15Z)-Octadecatrienoic acid <=> Phosphatidylcholine. Phosphatidylcholine + H2O <=> 1-Acyl-sn-glycero-3-phosphocholine + (9Z,12Z,15Z)-Octadecatrienoic acid (R07859, EC 3.1.1.4). Catalysed by phospholipase A1/A2: pldA (NCTC12003_03697).
- (9Z,12Z,15Z)-Octadecatrienoic acid <=> Phosphatidylcholine. Phosphatidylcholine + H2O <=> 2-Acyl-sn-glycero-3-phosphocholine + (9Z,12Z,15Z)-Octadecatrienoic acid (R07860, EC 3.1.1.32). Catalysed by phospholipase A1/A2: pldA.
- D-Phenylalanine <=> Phenylpyruvate. D-Phenylalanine + H2O + Quinone <=> Phenylpyruvate + Ammonia + Hydroquinone (R01374, EC 1.4.5.1). Catalysed by D-amino-acid dehydrogenase: thiO_1 (NCTC12003_00977), soxB_1 (NCTC12003_01876).
- D-Phenylalanine <=> Phenylpyruvate. D-Phenylalanine + 2-Oxoglutarate <=> Phenylpyruvate + D-Glutamate (R01582, EC 2.6.1.21). Catalysed by D-alanine transaminase: dat.
- Phenylacetic acid <=> Phenylacetaldehyde. Phenylacetaldehyde + NAD+ + H2O <=> Phenylacetic acid + NADH + H+ (R02536, EC 1.2.1.39). Catalysed by phenylacetaldehyde dehydrogenase: feaB (NCTC12003_00610).
- 2,5-Dihydroxybenzoate <=> Maleylpyruvate. 2,5-Dihydroxybenzoate + Oxygen <=> Maleylpyruvate (R02656, EC 1.13.11.4). Catalysed by gentisate 1,2-dioxygenase: NCTC12003_00495.
- L-Phenylalanine <=> N-Acetyl-L-phenylalanine. Acetyl-CoA + L-Phenylalanine <=> CoA + N-Acetyl-L-phenylalanine (R00693, EC 2.3.1.53). Catalysed by L-phenylalanine/L-methionine N-acetyltransferase: speG_1 (NCTC12003_00640).
- 4-Hydroxyphenylacetaldehyde <=> 4-Hydroxyphenylacetate. 4-Hydroxyphenylacetaldehyde + NAD+ + H2O <=> 4-Hydroxyphenylacetate + NADH + H+ (R02695, EC 1.2.1.39). Catalysed by phenylacetaldehyde dehydrogenase: feaB.
- 4-Hydroxyphenylacetate <=> 3,4-Dihydroxyphenylacetate. 4-Hydroxyphenylacetate + Oxygen + NADH + H+ <=> 3,4-Dihydroxyphenylacetate + NAD+ + H2O (R02698, EC 1.14.14.9). Catalysed by 4-hydroxyphenylacetate 3-monooxygenase: hpaB (NCTC12003_00816); flavin reductase (NADH): hpaC.
- Itaconate <=> Itaconyl-CoA. ATP + Itaconate + CoA <=> ADP + Orthophosphate + Itaconyl-CoA (R02404, EC 6.2.1.5). Catalysed by succinyl-CoA synthetase alpha subunit: sucD; succinyl-CoA synthetase beta subunit: sucC.
- Glycerone phosphate <=> Methylglyoxal. Glycerone phosphate <=> Methylglyoxal + Orthophosphate (R01016, EC 4.2.3.3). Catalysed by methylglyoxal synthase: mgsA (NCTC12003_02713).
- 2-Deoxy-5-keto-D-gluconic acid 6-phosphate <=> 2-Deoxy-5-keto-D-gluconic acid. 2-Deoxy-5-keto-D-gluconic acid + ATP <=> 2-Deoxy-5-keto-D-gluconic acid 6-phosphate + ADP (R05661, EC 2.7.1.92). Catalysed by 5-dehydro-2-deoxygluconokinase: iolC_2 (NCTC12003_01192).
- D-Ribulose 5-phosphate <=> D-Ribulose. ATP + D-Ribulose <=> ADP + D-Ribulose 5-phosphate (R01526, EC 2.7.1.47). Catalysed by D-ribulokinase: araB (NCTC12003_02390).
- D-Ribulose <=> Ribitol. Ribitol + NAD+ <=> D-Ribulose + NADH + H+ (R01895, EC 1.1.1.56). Catalysed by ribitol 2-dehydrogenase: rbtD (NCTC12003_02389).
- GTP <=> GMP. GTP + H2O <=> GMP + Diphosphate (R00426, EC 3.6.1.9). Catalysed by nucleoside triphosphate diphosphatase: mazG.
- GTP <=> Guanosine 3'-diphosphate 5'-triphosphate. ATP + GTP <=> AMP + Guanosine 3'-diphosphate 5'-triphosphate (R00429, EC 2.7.6.5). Catalysed by GTP pyrophosphokinase: relA (NCTC12003_01050); GTP diphosphokinase / guanosine-3',5'-bis(diphosphate) 3'-diphosphatase: spoT (NCTC12003_00321).
- Guanosine 3'-diphosphate 5'-triphosphate <=> Guanosine 3',5'-bis(diphosphate). Guanosine 3'-diphosphate 5'-triphosphate + H2O <=> Guanosine 3',5'-bis(diphosphate) + Orthophosphate (R03409, EC 3.6.1.11, 3.6.1.40). Catalysed by exopolyphosphatase / guanosine-5'-triphosphate,3'-diphosphate pyrophosphatase: ppx (NCTC12003_01794), gppA (NCTC12003_03743).
- Guanosine 3',5'-bis(diphosphate) <=> GDP. Guanosine 3',5'-bis(diphosphate) + H2O <=> GDP + Diphosphate (R00336, EC 3.1.7.2). Catalysed by GTP diphosphokinase / guanosine-3',5'-bis(diphosphate) 3'-diphosphatase: spoT.
- GDP <=> GTP. GTP + Pyruvate <=> GDP + Phosphoenolpyruvate (R00430, EC 2.7.1.40). Catalysed by pyruvate kinase: pykA, pykF.
- GTP <=> 3',5'-Cyclic GMP. GTP <=> 3',5'-Cyclic GMP + Diphosphate (R00434, EC 4.6.1.1). Catalysed by adenylate cyclase, class 1: NCTC12003_03715; adenylate cyclase, class 2: NCTC12003_01685.
- GMP <=> Guanosine. ATP + Guanosine <=> ADP + GMP (R01228, EC 2.7.1.73). Catalysed by inosine kinase: gsk (NCTC12003_01072).
- Guanine <=> GMP. GMP + Diphosphate <=> Guanine + 5-Phospho-alpha-D-ribose 1-diphosphate (R01229, EC 2.4.2.22, 2.4.2.8). Catalysed by hypoxanthine phosphoribosyltransferase: hpt (NCTC12003_01022); xanthine phosphoribosyltransferase: gpt (NCTC12003_00894).
- Xanthine <=> Xanthosine 5'-phosphate. Xanthosine 5'-phosphate + Diphosphate <=> Xanthine + 5-Phospho-alpha-D-ribose 1-diphosphate (R02142, EC 2.4.2.22, 2.4.2.8). Catalysed by hypoxanthine phosphoribosyltransferase: hpt; xanthine phosphoribosyltransferase: gpt.
- Xanthosine 5'-phosphate <=> Xanthosine. Xanthosine 5'-phosphate + H2O <=> Xanthosine + Orthophosphate (R02719, EC 3.1.3.5). Catalysed by 5'-nucleotidase: yhcR; 5'/3'-nucleotidase: surE; 5'-nucleotidase / UDP-sugar diphosphatase: ushA.
- Xanthosine <=> Xanthine. Xanthosine + Orthophosphate <=> Xanthine + alpha-D-Ribose 1-phosphate (R02297, EC 2.4.2.1). Catalysed by purine-nucleoside phosphorylase: punA; purine-nucleoside phosphorylase: deoD.
- dGTP <=> dGMP. dGTP + H2O <=> dGMP + Diphosphate (R01855, EC 3.6.1.-). Catalysed by XTP/dITP diphosphohydrolase: rdgB (NCTC12003_00862).
- dGTP <=> Deoxyguanosine. dGTP + H2O <=> Deoxyguanosine + Triphosphate (R01856, EC 3.1.5.1). Catalysed by dGTPase: dgt_1 (NCTC12003_01048), dgt_2 (NCTC12003_03568).
- Deoxyguanosine <=> dGMP. dGMP + H2O <=> Deoxyguanosine + Orthophosphate (R01968, EC 3.1.3.5, 3.1.3.89). Catalysed by 5'-nucleotidase: yhcR; 5'/3'-nucleotidase: surE; 5'-deoxynucleotidase: yfbR_2 (NCTC12003_01552); 5'-nucleotidase / UDP-sugar diphosphatase: ushA.
- Deoxyguanosine <=> Guanine. Deoxyguanosine + Orthophosphate <=> Guanine + 2-Deoxy-D-ribose 1-phosphate (R01969, EC 2.4.2.1). Catalysed by purine-nucleoside phosphorylase: punA; purine-nucleoside phosphorylase: deoD.
- GTP <=> dGTP. GTP + Formate <=> dGTP + CO2 + H2O (R11633, EC 1.1.98.6). Catalysed by ribonucleoside-triphosphate reductase (formate): nrdD (NCTC12003_03596).
- Dihydrofolate <=> Folate. Dihydrofolate + NAD+ <=> Folate + NADH + H+ (R02235, EC 1.5.1.3). Catalysed by dihydrofolate reductase: folA.
- Folate <=> Tetrahydrofolate. Tetrahydrofolate + 2 NAD+ <=> Folate + 2 NADH + 2 H+ (R00937, EC 1.5.1.3). Catalysed by dihydrofolate reductase: folA.
- Tetrahydrofolate <=> 10-Formyltetrahydrofolate. 10-Formyltetrahydrofolate + H2O <=> Formate + Tetrahydrofolate (R00944, EC 3.5.1.10). Catalysed by formyltetrahydrofolate deformylase: purU (NCTC12003_01892).
- Folinic acid <=> 5,10-Methenyltetrahydrofolate. ATP + Folinic acid + H+ <=> ADP + Orthophosphate + 5,10-Methenyltetrahydrofolate (R02301, EC 6.3.3.2). Catalysed by 5-formyltetrahydrofolate cyclo-ligase: NCTC12003_01286.
- Tetrahydrofolate <=> 10-Formyltetrahydrofolate. L-Methionyl-tRNA + 10-Formyltetrahydrofolate <=> Tetrahydrofolate + N-Formylmethionyl-tRNA (R03940, EC 2.1.2.9). Catalysed by methionyl-tRNA formyltransferase: fmt (NCTC12003_03768).
- Tetrahydrofolate <=> 5,10-Methenyltetrahydrofolate. 5'-Phosphoribosylglycinamide + 5,10-Methenyltetrahydrofolate + H2O <=> 5'-Phosphoribosyl-N-formylglycinamide + Tetrahydrofolate (R04326, EC 2.1.2.2). Catalysed by phosphoribosylglycinamide formyltransferase 1: purN.
- Folate <=> Tetrahydrofolate. Tetrahydrofolate + 2 NADP+ <=> Folate + 2 NADPH + 2 H+ (R00940, EC 1.5.1.3). Catalysed by dihydrofolate reductase: folA.
- Dihydrofolate <=> Folate. Dihydrofolate + NADP+ <=> Folate + NADPH + H+ (R02236, EC 1.5.1.3). Catalysed by dihydrofolate reductase: folA.
- L-Methionine <=> Methanethiol. O-Acetyl-L-homoserine + Methanethiol <=> L-Methionine + Acetate (R00651, EC 2.5.1.49). Catalysed by O-acetylhomoserine (thiol)-lyase: mdeA_1 (NCTC12003_00478).
- Thiosulfate <=> Sulfite. Thiosulfate + Cyanide ion <=> Sulfite + Thiocyanate (R01931, EC 2.8.1.1). Catalysed by thiosulfate/3-mercaptopyruvate sulfurtransferase: sseA; thiosulfate sulfurtransferase: glpE (NCTC12003_00270).
- P1,P4-Bis(5'-adenosyl)tetraphosphate <=> ADP. P1,P4-Bis(5'-adenosyl)tetraphosphate + H2O <=> 2 ADP (R00125, EC 3.6.1.41). Catalysed by bis(5'-nucleosyl)-tetraphosphatase (symmetrical): apaH (NCTC12003_03110).
- AMP <=> Adenine. AMP + H2O <=> Adenine + D-Ribose 5-phosphate (R00182, EC 3.2.2.4). Catalysed by AMP nucleosidase: amn (NCTC12003_02100); pyrimidine/purine-5'-nucleotide nucleosidase: ygdH (NCTC12003_03069).
- Adenosine <=> Adenine. Adenosine + Orthophosphate <=> Adenine + alpha-D-Ribose 1-phosphate (R01561, EC 2.4.2.1). Catalysed by purine-nucleoside phosphorylase: punA; purine-nucleoside phosphorylase: deoD; purine-nucleoside/S-methyl-5'-thioadenosine phosphorylase / adenosine deaminase: yfiH.
- AMP <=> Adenine. AMP + Diphosphate <=> Adenine + 5-Phospho-alpha-D-ribose 1-diphosphate (R00190, EC 2.4.2.7). Catalysed by adenine phosphoribosyltransferase: apt (NCTC12003_01064).
- ATP <=> AMP. ATP + H2O <=> AMP + Diphosphate (R00087, EC 3.6.1.9). Catalysed by nucleoside triphosphate diphosphatase: mazG.
- ATP <=> 3',5'-Cyclic AMP. ATP <=> 3',5'-Cyclic AMP + Diphosphate (R00089, EC 4.6.1.1). Catalysed by adenylate cyclase, class 1: NCTC12003_03715; adenylate cyclase, class 2: NCTC12003_01685.
- 3',5'-Cyclic AMP <=> AMP. 3',5'-Cyclic AMP + H2O <=> AMP (R00191, EC 3.1.4.53). Catalysed by 3',5'-cyclic-AMP phosphodiesterase: cpdA (NCTC12003_03118).
- dATP <=> dADP. dATP + Pyruvate <=> dADP + Phosphoenolpyruvate (R01138, EC 2.7.1.40). Catalysed by pyruvate kinase: pykA, pykF.
- dADP <=> dAMP. ATP + dAMP <=> ADP + dADP (R01547, EC 2.7.4.3). Catalysed by adenylate kinase: adk.
- dAMP <=> Deoxyadenosine. dAMP + H2O <=> Deoxyadenosine + Orthophosphate (R02088, EC 3.1.3.5, 3.1.3.89). Catalysed by 5'-nucleotidase: yhcR; 5'/3'-nucleotidase: surE; 5'-deoxynucleotidase: yfbR_2; 5'-nucleotidase / UDP-sugar diphosphatase: ushA.
- Deoxyadenosine <=> Deoxyinosine. Deoxyadenosine + H2O <=> Deoxyinosine + Ammonia (R02556, EC 3.5.4.4). Catalysed by adenosine deaminase: NCTC12003_01957.
- Deoxyadenosine <=> Adenine. Deoxyadenosine + Orthophosphate <=> Adenine + 2-Deoxy-D-ribose 1-phosphate (R02557, EC 2.4.2.1). Catalysed by purine-nucleoside phosphorylase: punA; purine-nucleoside phosphorylase: deoD.
- ATP <=> dATP. ATP + Formate <=> dATP + CO2 + H2O (R11634, EC 1.1.98.6). Catalysed by ribonucleoside-triphosphate reductase (formate): nrdD.
- Dimethyl sulfide <=> Dimethyl sulfoxide. Dimethyl sulfide + Menaquinone + H2O <=> Dimethyl sulfoxide + Menaquinol (R09501, EC 1.8.5.3). Catalysed by anaerobic dimethyl sulfoxide reductase subunit A: dmsA_2 (NCTC12003_01605), dmsA_4 (NCTC12003_02059), dmsA_7 (NCTC12003_02665); anaerobic dimethyl sulfoxide reductase subunit B: dmsB_2 (NCTC12003_01604), dmsB_4 (NCTC12003_02060), dmsB_7 (NCTC12003_02664); anaerobic dimethyl sulfoxide reductase subunit C: dmsC_2 (NCTC12003_01603), dmsC_3 (NCTC12003_02061), dmsC_4 (NCTC12003_02663).
- L-Methionine <=> Methanethiol. L-Methionine + H2O <=> Methanethiol + Ammonia + 2-Oxobutanoate (R00654, EC 4.4.1.11). Catalysed by methionine-gamma-lyase: mdeA_2 (NCTC12003_00711), mdeA_3 (NCTC12003_00938).
- L-Methionine <=> L-Methionine S-oxide. L-Methionine + Thioredoxin disulfide + H2O <=> L-Methionine S-oxide + Thioredoxin (R02025, EC 1.8.4.14). Catalysed by L-methionine (R)-S-oxide reductase: msrC (NCTC12003_01861).
- Cob(I)yrinate a,c diamide <=> Adenosyl cobyrinate a,c diamide. Cob(I)yrinate a,c diamide + ATP <=> Adenosyl cobyrinate a,c diamide + Triphosphate (R05220, EC 2.5.1.17). Catalysed by cob(I)alamin adenosyltransferase: btuR.
- 1-(5'-Phosphoribosyl)-5-amino-4-imidazolecarboxamide <=> 5-Amino-4-imidazolecarboxyamide. 1-(5'-Phosphoribosyl)-5-amino-4-imidazolecarboxamide + Diphosphate <=> 5-Amino-4-imidazolecarboxyamide + 5-Phospho-alpha-D-ribose 1-diphosphate (R04378, EC 2.4.2.7). Catalysed by adenine phosphoribosyltransferase: apt.
- IMP <=> Inosine. ATP + Inosine <=> ADP + IMP (R01131, EC 2.7.1.73). Catalysed by inosine kinase: gsk.
- Inosine <=> Hypoxanthine. Inosine + H2O <=> Hypoxanthine + D-Ribose (R01770, EC 3.2.2.2). Catalysed by inosine/uridine nucleosidase: rihB_1 (NCTC12003_00532), rihB_2 (NCTC12003_00606).
- Hypoxanthine <=> Deoxyinosine. Deoxyinosine + Orthophosphate <=> Hypoxanthine + 2-Deoxy-D-ribose 1-phosphate (R02748, EC 2.4.2.1). Catalysed by purine-nucleoside phosphorylase: punA; purine-nucleoside phosphorylase: deoD.
- IMP <=> Hypoxanthine. IMP + Diphosphate <=> Hypoxanthine + 5-Phospho-alpha-D-ribose 1-diphosphate (R01132, EC 2.4.2.8). Catalysed by hypoxanthine phosphoribosyltransferase: hpt.
- Dimethylallyl diphosphate <=> tRNA containing 6-isopentenyladenosine. Dimethylallyl diphosphate + tRNA adenine <=> Diphosphate + tRNA containing 6-isopentenyladenosine (R01122, EC 2.5.1.75). Catalysed by tRNA dimethylallyltransferase: miaA (NCTC12003_03678).
- 3-Methyl-2-oxobutanoic acid <=> L-Valine. L-Valine + Pyruvate <=> 3-Methyl-2-oxobutanoic acid + L-Alanine (R01215, EC 2.6.1.66). Catalysed by valine--pyruvate aminotransferase: norG (NCTC12003_00328); alanine-synthesizing transaminase: NCTC12003_01553.
- 2-Oxobutanoate <=> Propanoyl-CoA. 2-Oxobutanoate + CoA <=> Propanoyl-CoA + Formate (R06987, EC 2.3.1.54). Catalysed by formate C-acetyltransferase: pflB.
- alpha-D-Glucose <=> D-Fructose (R00878, EC 5.3.1.5). Catalysed by xylose isomerase: xylA (NCTC12003_03517).
- D-Fructose <=> D-Fructose 6-phosphate. ATP + D-Fructose <=> ADP + D-Fructose 6-phosphate (R00760, EC 2.7.1.4). Catalysed by fructokinase: mak (NCTC12003_00705), iolC_1 (NCTC12003_00996).
- D-Fructose 1-phosphate <=> Glycerone phosphate. D-Fructose 1-phosphate <=> Glycerone phosphate + D-Glyceraldehyde (R02568, EC 4.1.2.13). Catalysed by fructose-bisphosphate aldolase, class II: fbaA.
- D-Fructose 1-phosphate <=> D-Fructose 1,6-bisphosphate. ATP + D-Fructose 1-phosphate <=> ADP + D-Fructose 1,6-bisphosphate (R13203, EC 2.7.1.56). Catalysed by 1-phosphofructokinase: lacC_1 (NCTC12003_01107), lacC_2 (NCTC12003_01636).
- D-Mannose <=> D-Mannose 6-phosphate. Protein N(pi)-phospho-L-histidine + D-Mannose <=> Protein histidine + D-Mannose 6-phosphate (R02630, EC 2.7.1.191). Catalysed by mannose PTS system EIIA component: manX_2 (NCTC12003_03460); mannose PTS system EIIAB component: manX_1 (NCTC12003_01845); mannose PTS system EIIC component: manY_1 (NCTC12003_01844), manY_2 (NCTC12003_03462); mannose PTS system EIID component: manZ_1 (NCTC12003_01843), manZ_2 (NCTC12003_03463).
- D-Fructose <=> D-Fructose 1-phosphate. Protein N(pi)-phospho-L-histidine + D-Fructose <=> Protein histidine + D-Fructose 1-phosphate (R03232, EC 2.7.1.202). Catalysed by fructose PTS system EIIBC or EIIC component: fruA (NCTC12003_01106).
- alpha-D-Glucose <=> beta-D-Glucose (R01602, EC 5.1.3.3). Catalysed by aldose 1-epimerase: galM.
- alpha-D-Glucose 6-phosphate <=> alpha-D-Glucose. Protein N(pi)-phospho-L-histidine + D-Glucose <=> Protein histidine + alpha-D-Glucose 6-phosphate (R02738, EC 2.7.1.199). Catalysed by sugar PTS system EIIA component: crr (NCTC12003_01470); maltose/glucose PTS system EIICB component: ptsG_1 (NCTC12003_00177), ptsG_2 (NCTC12003_00555).
- CTP <=> CMP. CTP + H2O <=> CMP + Diphosphate (R00515, EC 3.6.1.9, 3.6.1.-). Catalysed by nucleoside triphosphate diphosphatase: mazG; nucleoside triphosphate pyrophosphatase: yhdE_2 (NCTC12003_03253).
- CMP <=> Cytosine. CMP + H2O <=> Cytosine + D-Ribose 5-phosphate (R00510, EC 3.2.2.10). Catalysed by pyrimidine/purine-5'-nucleotide nucleosidase: ygdH.
- CMP <=> Cytidine. CMP + H2O <=> Cytidine + Orthophosphate (R00511, EC 3.1.3.5). Catalysed by 5'-nucleotidase: yhcR; 5'/3'-nucleotidase: surE; 5'-nucleotidase / UDP-sugar diphosphatase: ushA.
- Cytidine <=> Uridine. Cytidine + H2O <=> Uridine + Ammonia (R01878, EC 3.5.4.5). Catalysed by cytidine deaminase: cdd (NCTC12003_02846).
- Uridine <=> Uracil. Uridine + H2O <=> Uracil + D-Ribose (R01080, EC 3.2.2.3). Catalysed by inosine/uridine nucleosidase: rihB_1, rihB_2.
- CMP <=> Cytidine. ATP + Cytidine <=> ADP + CMP (R00513, EC 2.7.1.48). Catalysed by uridine kinase: udk (NCTC12003_02839).
- CMP <=> Cytidine. UTP + Cytidine <=> UDP + CMP (R00516). Catalysed by uridine kinase: udk.
- CMP <=> Cytidine. GTP + Cytidine <=> GDP + CMP (R00517, EC 2.7.1.48). Catalysed by uridine kinase: udk.
- CMP <=> Cytidine. dATP + Cytidine <=> dADP + CMP (R01548). Catalysed by uridine kinase: udk.
- CMP <=> Cytidine. dGTP + Cytidine <=> dGDP + CMP (R02091). Catalysed by uridine kinase: udk.
- CMP <=> Cytidine. dCTP + Cytidine <=> dCDP + CMP (R02371). Catalysed by uridine kinase: udk.
- CMP <=> Cytidine. dUTP + Cytidine <=> dUDP + CMP (R02372). Catalysed by uridine kinase: udk.
- CDP <=> CMP. ATP + CMP <=> ADP + CDP (R00512, EC 2.7.4.25). Catalysed by CMP/dCMP kinase: cmk (NCTC12003_02754).
- dCTP <=> dUTP. dCTP + H2O <=> dUTP + Ammonia (R02325, EC 3.5.4.13). Catalysed by dCTP deaminase: dcd (NCTC12003_02838).
- dUDP <=> dUMP. ATP + dUMP <=> ADP + dUDP (R02098, EC 2.7.4.9). Catalysed by dTMP kinase: tmk.
- dUTP <=> UTP. UTP + Formate <=> dUTP + CO2 + H2O (R11635, EC 1.1.98.6). Catalysed by ribonucleoside-triphosphate reductase (formate): nrdD.
- CTP <=> dCTP. CTP + Formate <=> dCTP + CO2 + H2O (R11636, EC 1.1.98.6). Catalysed by ribonucleoside-triphosphate reductase (formate): nrdD.
- D-Lysine <=> 6-Amino-2-oxohexanoate. D-Lysine + 2-Oxo acid <=> 6-Amino-2-oxohexanoate + D-Amino acid (R02851, EC 2.6.1.21). Catalysed by D-alanine transaminase: dat.
- L-Serine <=> D-Serine (R00589, EC 5.1.1.10). Catalysed by amino-acid racemase: ygeA; amino-acid racemase: alr_2.
- D-Serine <=> Pyruvate. D-Serine <=> Pyruvate + Ammonia (R00221, EC 4.3.1.18). Catalysed by D-serine dehydratase: dsdA (NCTC12003_03480).
- L-Serine <=> Dehydroalanine. L-Serine <=> Dehydroalanine + H2O (R00590, EC 4.3.1.17). Catalysed by L-serine dehydratase: sdaA, sdaB.
- L-Serine <=> 5,10-Methylenetetrahydromethanopterin. L-Serine + 5,6,7,8-Tetrahydromethanopterin <=> 5,10-Methylenetetrahydromethanopterin + Glycine + H2O (R09099, EC 2.1.2.1). Catalysed by glycine hydroxymethyltransferase: glyA.
- Chitobiose <=> N-Acetyl-D-glucosamine. Chitobiose + H2O <=> 2 N-Acetyl-D-glucosamine (R00022, EC 3.2.1.52). Catalysed by beta-N-acetylhexosaminidase: nagZ (NCTC12003_01676), ybbD (NCTC12003_03859).
- Uroporphyrinogen I <=> Coproporphyrinogen I. Uroporphyrinogen I <=> Coproporphyrinogen I + 4 CO2 (R04972, EC 4.1.1.37). Catalysed by uroporphyrinogen decarboxylase: hemE.
- Heme <=> Heme O. Heme + H2O + trans,trans-Farnesyl diphosphate <=> Heme O + Diphosphate (R07411, EC 2.5.1.141). Catalysed by heme o synthase: cyoE (NCTC12003_00752).
- Hydroxyproline <=> L-1-Pyrroline-3-hydroxy-5-carboxylate. Hydroxyproline + NAD+ <=> L-1-Pyrroline-3-hydroxy-5-carboxylate + NADH + H+ (R03291, EC 1.5.1.2). Catalysed by pyrroline-5-carboxylate reductase: proC.
- Hydroxyproline <=> L-1-Pyrroline-3-hydroxy-5-carboxylate. Hydroxyproline + NADP+ <=> L-1-Pyrroline-3-hydroxy-5-carboxylate + NADPH + H+ (R03293, EC 1.5.1.2). Catalysed by pyrroline-5-carboxylate reductase: proC.
- alpha-D-Ribose 1-phosphate <=> D-Ribose 5-phosphate (R01057, EC 5.4.2.2, 5.4.2.7). Catalysed by phosphoglucomutase: pgm; phosphopentomutase: deoB (NCTC12003_00636).
- UMP <=> UTP. UTP + H2O <=> UMP + Diphosphate (R00662, EC 3.6.1.9, 3.6.1.-). Catalysed by nucleoside triphosphate diphosphatase: mazG; nucleoside triphosphate pyrophosphatase: yhdE_2.
- UMP <=> Uridine. UMP + H2O <=> Uridine + Orthophosphate (R00963, EC 3.1.3.5). Catalysed by 5'-nucleotidase: yhcR; 5'/3'-nucleotidase: surE; 5'-nucleotidase / UDP-sugar diphosphatase: ushA.
- UMP <=> Uracil. UMP + Diphosphate <=> Uracil + 5-Phospho-alpha-D-ribose 1-diphosphate (R00966, EC 2.4.2.9). Catalysed by uracil phosphoribosyltransferase: upp (NCTC12003_01799).
- UMP <=> Uridine. UTP + Uridine <=> UDP + UMP (R00967). Catalysed by uridine kinase: udk.
- UMP <=> Uridine. GTP + Uridine <=> GDP + UMP (R00968, EC 2.7.1.48). Catalysed by uridine kinase: udk.
- UMP <=> Uridine. ITP + Uridine <=> IDP + UMP (R00970). Catalysed by uridine kinase: udk.
- UMP <=> Uridine. dGTP + Uridine <=> dGDP + UMP (R01880). Catalysed by uridine kinase: udk.
- UMP <=> Uridine. dTTP + Uridine <=> dTDP + UMP (R02097). Catalysed by uridine kinase: udk.
- UMP <=> Uridine. dCTP + Uridine <=> dCDP + UMP (R02327). Catalysed by uridine kinase: udk.
- UMP <=> Uridine. dUTP + Uridine <=> dUDP + UMP (R02332). Catalysed by uridine kinase: udk.
- UMP <=> Uracil. UMP + H2O <=> Uracil + D-Ribose 5-phosphate (R12955, EC 3.2.2.10). Catalysed by pyrimidine/purine-5'-nucleotide nucleosidase: ygdH.
- Riboflavin <=> FMN. FMN + H2O <=> Riboflavin + Orthophosphate (R00548, EC 3.1.3.102, 3.1.3.2). Catalysed by acid phosphatase (class B): aphA (NCTC12003_02740); FMN hydrolase / 5-amino-6-(5-phospho-D-ribitylamino)uracil phosphatase: NCTC12003_03709.
- Thiamin diphosphate <=> Thiamin monophosphate. Thiamin diphosphate + H2O <=> Thiamin monophosphate + Orthophosphate (R00615, EC 3.6.1.-). Catalysed by ribosome biogenesis GTPase / thiamine phosphate phosphatase: rsgA.
- Thiamin diphosphate <=> Thiamin triphosphate. Thiamin diphosphate + ADP <=> Thiamin triphosphate + AMP (R11319, EC 2.7.4.3). Catalysed by adenylate kinase: adk.
- Inositol 1-phosphate <=> myo-Inositol. Inositol 1-phosphate + H2O <=> myo-Inositol + Orthophosphate (R01185, EC 3.1.3.25). Catalysed by myo-inositol-1(or 4)-monophosphatase: suhB.
- myo-Inositol <=> 2,4,6/3,5-Pentahydroxycyclohexanone. myo-Inositol + NAD+ <=> 2,4,6/3,5-Pentahydroxycyclohexanone + NADH + H+ (R01183, EC 1.1.1.18). Catalysed by myo-inositol 2-dehydrogenase / D-chiro-inositol 1-dehydrogenase: idhA (NCTC12003_01188).
- 2,4,6/3,5-Pentahydroxycyclohexanone <=> 3D-3,5/4-Trihydroxycyclohexane-1,2-dione. 2,4,6/3,5-Pentahydroxycyclohexanone <=> 3D-3,5/4-Trihydroxycyclohexane-1,2-dione + H2O (R02782, EC 4.2.1.44). Catalysed by inosose dehydratase: iolE (NCTC12003_01193).
- 3D-3,5/4-Trihydroxycyclohexane-1,2-dione <=> 5-Deoxy-D-glucuronate. 3D-3,5/4-Trihydroxycyclohexane-1,2-dione + H2O <=> 5-Deoxy-D-glucuronate (R08603, EC 3.7.1.22). Catalysed by 3D-(3,5/4)-trihydroxycyclohexane-1,2-dione acylhydrolase (decyclizing): iolD (NCTC12003_01187).
- 5-Deoxy-D-glucuronate <=> 2-Deoxy-5-keto-D-gluconic acid (R08503, EC 5.3.1.30). Catalysed by 5-deoxy-glucuronate isomerase: iolB (NCTC12003_01194).
- Menaquinone <=> Menaquinol. Menaquinone + H+ + NADH <=> Menaquinol + NAD+ (R02964, EC 1.6.5.2). Catalysed by NAD(P)H dehydrogenase (quinone): azoB (NCTC12003_02071).
- 2-Polyprenyl-6-methoxyphenol <=> 2-Polyprenyl-6-methoxy-1,4-benzoquinone. 2-Polyprenyl-6-methoxyphenol + Oxygen <=> 2-Polyprenyl-6-methoxy-1,4-benzoquinone + H2O (R08773, EC 1.14.13.-). Catalysed by 2-octaprenyl-6-methoxyphenol hydroxylase: ubiH.
- 2-Polyprenyl-6-methoxy-1,4-benzoquinone <=> 2-Polyprenyl-3-methyl-6-methoxy-1,4-benzoquinone. 2-Polyprenyl-6-methoxy-1,4-benzoquinone + S-Adenosyl-L-methionine <=> 2-Polyprenyl-3-methyl-6-methoxy-1,4-benzoquinone + S-Adenosyl-L-homocysteine (R08774). Catalysed by demethylmenaquinone methyltransferase / 2-methoxy-6-polyprenyl-1,4-benzoquinol methylase: ubiE.
- 2-Polyprenyl-3-methyl-6-methoxy-1,4-benzoquinone <=> 2-Polyprenyl-3-methyl-5-hydroxy-6-methoxy-1,4-benzoquinone. 2-Polyprenyl-3-methyl-6-methoxy-1,4-benzoquinone + Reduced acceptor + Oxygen <=> 2-Polyprenyl-3-methyl-5-hydroxy-6-methoxy-1,4-benzoquinone + Acceptor + H2O (R08775, EC 1.14.13.-). Catalysed by 3-demethoxyubiquinol 3-hydroxylase: ubiF_2.
- Links Ubiquinol and Ubiquinone. 2 Ubiquinol + Oxygen + 4 H+ <=> 2 Ubiquinone + 2 H2O + 4 H+ (R11325, EC 7.1.1.7). Catalysed by cytochrome bd ubiquinol oxidase subunit I: cydA_1 (NCTC12003_02233), cydA_2 (NCTC12003_02933); cytochrome bd ubiquinol oxidase subunit II: appB (NCTC12003_02234), cydB (NCTC12003_02932).
- Links Ubiquinol and Ubiquinone. 2 Ubiquinol + Oxygen + 8 H+ <=> 2 Ubiquinone + 2 H2O + 8 H+ (R11335, EC 7.1.1.3). Catalysed by cytochrome o ubiquinol oxidase subunit II: cyoA (NCTC12003_00756); cytochrome o ubiquinol oxidase subunit I: cyoB (NCTC12003_00755).
- meso-2,6-Diaminoheptanedioate <=> UDP-N-acetylmuramoyl-L-alanyl-gamma-D-glutamyl-meso-2,6-diaminopimelate. ATP + UDP-N-acetylmuramoyl-L-alanyl-D-glutamate + meso-2,6-Diaminoheptanedioate <=> ADP + Orthophosphate + UDP-N-acetylmuramoyl-L-alanyl-gamma-D-glutamyl-meso-2,6-diaminopimelate (R02788, EC 6.3.2.13). Catalysed by UDP-N-acetylmuramoyl-L-alanyl-D-glutamate--2,6-diaminopimelate ligase: murE (NCTC12003_01241).

This pathway is Metabolic pathways - Providencia heimbachae.
KEGG pathway phei01100
